Path2Models BMID000000141785: Fatty acid degradation
Organism: Arthrobacter sp. (strain FB24)
28 reactions and 71 genes.
The model assigns no subsystems; reactions are grouped by the KEGG pathway of their KEGG reaction, so a group may be only a fragment of its pathway. Arrows are two-way because the pipeline did not curate directions.

1. (S)-3-Hydroxybutanoyl-CoA hydro-lyase (MNXR1863_i), EC 4.2.1.-, 4.2.1.116, 4.2.1.17, 4.2.1.55
   H2O + crotonoyl-CoA(4-) <=> (S)-3-hydroxybutanoyl-CoA(4-)  (intracellular)
   Genes: Arth_0421 or Arth_0423 or MetaCyc_GHIF_1105_MONOMER or MetaCyc_GHIF_1900_MONOMER or MetaCyc_GHIF_3326_MONOMER
   KEGG R03026

2. (S)-3-Hydroxybutanoyl-CoA:NAD+ oxidoreductase (MNXR2899_i), EC 1.1.1.157, 1.1.1.211, 1.1.1.35
   H(+) + NADH(2-) + acetoacetyl-CoA(4-) <=> (S)-3-hydroxybutanoyl-CoA(4-) + NAD(+)  (intracellular)
   Genes: Arth_3266
   KEGG R01975

3. primary_alcohol:NAD+ oxidoreductase (MNXR5765_i), EC 1.1.1.1, 1.1.1.71
   H(+) + NADH(2-) + aldehyde <=> NAD(+) + a primary alcohol  (intracellular)
   Genes: Arth_0343 or Arth_1320 or Arth_3087 or MetaCyc_GHIF_69_MONOMER or MetaCyc_GHIF_261_MONOMER or MetaCyc_GHIF_349_MONOMER or MetaCyc_GHIF_487_MONOMER or MetaCyc_GHIF_573_MONOMER or MetaCyc_GHIF_696_MONOMER or MetaCyc_GHIF_903_MONOMER or MetaCyc_GHIF_1162_MONOMER or MetaCyc_GHIF_1348_MONOMER or MetaCyc_GHIF_1526_MONOMER or MetaCyc_GHIF_1832_MONOMER or MetaCyc_GHIF_1837_MONOMER or MetaCyc_GHIF_1847_MONOMER or MetaCyc_GHIF_1848_MONOMER or MetaCyc_GHIF_1864_MONOMER or MetaCyc_GHIF_1866_MONOMER or MetaCyc_GHIF_2505_MONOMER or MetaCyc_GHIF_2696_MONOMER or MetaCyc_GHIF_3158_MONOMER or MetaCyc_GHIF_3510_MONOMER or MetaCyc_GHIF_3798_MONOMER or MetaCyc_GHIF_4044_MONOMER
   KEGG R00623, R07326

4. Aldehyde:NAD+ oxidoreductase (MNXR5569_i), EC 1.2.1.3, 1.2.1.5
   H2O + aldehyde + NAD(+) <=> 2 H(+) + NADH(2-) + fatty acid anion  (intracellular)
   Genes: Arth_1076 or Arth_1723 or Arth_1856 or Arth_1894 or Arth_2364 or Arth_3088 or Arth_3511 or MetaCyc_GHIF_39_MONOMER or MetaCyc_GHIF_239_MONOMER or MetaCyc_GHIF_366_MONOMER or MetaCyc_GHIF_1102_MONOMER or MetaCyc_GHIF_2044_MONOMER or MetaCyc_GHIF_2410_MONOMER or MetaCyc_GHIF_3166_MONOMER or MetaCyc_GHIF_3326_MONOMER or MetaCyc_GHIF_3406_MONOMER or MetaCyc_GHIF_3636_MONOMER or MetaCyc_GHIF_3667_MONOMER or MetaCyc_GHIF_1766_MONOMER or MetaCyc_GHIF_1899_MONOMER or MetaCyc_GHIF_3159_MONOMER or MetaCyc_GHIF_3585_MONOMER
   KEGG R00538, R00631

5. aldehyde:acceptor oxidoreductase (MNXR56228_i), EC 1.2.99.3, 1.2.99.6, 1.2.99.7
   H2O + aldehyde + an oxidized electron acceptor <=> H(+) + AH2 + fatty acid anion  (intracellular)
   Genes: MetaCyc_GHIF_3819_MONOMER
   KEGG R00544, R00638

6. rubredoxin:NAD+ oxidoreductase (MNXR20782_i), EC 1.18.1.1, 1.18.1.3, 1.18.1.4
   H(+) + 2 a reduced rubredoxin + NAD(+) <=> NADH(2-) + 2 an oxidized rubredoxin  (intracellular)
   Genes: Arth_1999 or Arth_4345
   KEGG R02000

7. butanoyl-CoA:acetyl-CoA C-butanoyltransferase (MNXR343_i), EC 2.3.1.155, 2.3.1.16, 2.3.1.9
   CoA + 3-oxohexanoyl-CoA <=> acetyl-CoA(4-) + butanoyl-CoA  (intracellular)
   Genes: Arth_0489 or Arth_1160 or Arth_2110 or Arth_2144 or Arth_2986 or Arth_3268 or Arth_4073 or Arth_1655
   KEGG R01177

8. Hexanoyl-CoA:acetyl-CoA C-acyltransferase (MNXR344_i), EC 2.3.1.155, 2.3.1.16, 2.3.1.9
   CoA + 3-oxooctanoyl-CoA <=> acetyl-CoA(4-) + hexanoyl-CoA  (intracellular)
   Genes: Arth_1655
   KEGG R04747

9. Octanoyl-CoA:acetyl-CoA C-acyltransferase (MNXR345_i), EC 2.3.1.155, 2.3.1.16, 2.3.1.9
   CoA + 3-oxodecanoyl-CoA <=> acetyl-CoA(4-) + octanoyl-CoA(4-)  (intracellular)
   Genes: Arth_1655
   KEGG R03778

10. Decanoyl-CoA:acetyl-CoA C-acyltransferase (MNXR346_i), EC 2.3.1.155, 2.3.1.16, 2.3.1.9
   CoA + 3-oxolauroyl-CoA <=> acetyl-CoA(4-) + decanoyl-CoA  (intracellular)
   Genes: Arth_1655
   KEGG R04742

11. Lauroyl-CoA:acetyl-CoA C-acyltransferase (MNXR347_i), EC 2.3.1.155, 2.3.1.16, 2.3.1.9
   CoA + 3-oxotetradecanoyl-CoA <=> acetyl-CoA(4-) + lauroyl-CoA(4-)  (intracellular)
   Genes: Arth_1655
   KEGG R03858

12. myristoyl-CoA:acetylCoA C-myristoyltransferase (MNXR348_i), EC 2.3.1.155, 2.3.1.16, 2.3.1.9
   CoA + 3-oxopalmitoyl-CoA(4-) <=> acetyl-CoA(4-) + myristoyl-CoA(4-)  (intracellular)
   Genes: Arth_1655
   KEGG R03991

13. Acetyl-CoA:acetyl-CoA C-acetyltransferase (MNXR341_i), EC 2.3.1.16, 2.3.1.9
   CoA + acetoacetyl-CoA(4-) <=> 2 acetyl-CoA(4-)  (intracellular)
   Genes: Arth_0489 or Arth_1160 or Arth_2110 or Arth_2144 or Arth_2986 or Arth_3268 or Arth_4073
   KEGG R00238

14. Tetradecanoyl-CoA:(acceptor) 2,3-oxidoreductase (MNXR54965_i), EC 1.3.3.6, 1.3.8.7, 1.3.8.8, 1.3.8.9, 1.3.99.-, 1.3.99.13, 1.3.99.3
   H(+) + myristoyl-CoA(4-) + FAD <=> H(+) + FADH2 + trans-tetradec-2-enoyl-CoA  (intracellular)
   Genes: Arth_2142
   KEGG R03990

15. (S)-3-Hydroxytetradecanoyl-CoA hydro-lyase (MNXR1870_i), EC 4.2.1.17, 4.2.1.74
   H2O + trans-tetradec-2-enoyl-CoA <=> (S)-3-hydroxytetradecanoyl-CoA  (intracellular)
   Genes: Arth_0421 or Arth_0423
   KEGG R04740

16. Lauroyl-CoA:(acceptor) 2,3-oxidoreductase (MNXR54964_i), EC 1.3.3.6, 1.3.8.7, 1.3.8.8, 1.3.99.-, 1.3.99.13, 1.3.99.3
   H(+) + lauroyl-CoA(4-) + FAD <=> H(+) + FADH2 + trans-dodec-2-enoyl-CoA(4-)  (intracellular)
   Genes: Arth_2142
   KEGG R03857

17. (S)-3-Hydroxydodecanoyl-CoA hydro-lyase (MNXR1869_i), EC 4.2.1.17, 4.2.1.74
   H2O + trans-dodec-2-enoyl-CoA(4-) <=> (S)-3-hydroxylauroyl-CoA  (intracellular)
   Genes: Arth_0421 or Arth_0423
   KEGG R04170

18. Decanoyl-CoA:(acceptor) 2,3-oxidoreductase (MNXR54963_i), EC 1.3.3.6, 1.3.8.7, 1.3.8.8, 1.3.99.-, 1.3.99.13, 1.3.99.3
   H(+) + FADH2 + trans-dec-2-enoyl-CoA <=> H(+) + decanoyl-CoA + FAD  (intracellular)
   Genes: Arth_2142
   KEGG R04754

19. Octanoyl-CoA:oxygen 2-oxidoreductase (MNXR54962_i), EC 1.3.3.6, 1.3.8.7, 1.3.8.8, 1.3.99.-, 1.3.99.13, 1.3.99.3
   H(+) + octanoyl-CoA(4-) + FAD <=> H(+) + FADH2 + trans-oct-2-enoyl-CoA  (intracellular)
   Genes: Arth_2142
   KEGG R03777

20. (S)-Hydroxyoctanoyl-CoA hydro-lyase (MNXR1867_i), EC 4.2.1.17, 4.2.1.74
   H2O + trans-oct-2-enoyl-CoA <=> (S)-3-hydroxyoctanoyl-CoA  (intracellular)
   Genes: Arth_0421 or Arth_0423
   KEGG R04746

21. Hexanoyl-CoA:(acceptor) 2,3-oxidoreductase (MNXR54961_i), EC 1.3.3.6, 1.3.8.1, 1.3.8.7, 1.3.8.8, 1.3.99.-, 1.3.99.13, 1.3.99.2, 1.3.99.3
   H(+) + FADH2 + trans-hex-2-enoyl-CoA <=> H(+) + hexanoyl-CoA + FAD  (intracellular)
   Genes: Arth_2142
   KEGG R04751

22. Butanoyl-CoA:oxygen 2-oxidoreductase (MNXR54960_i), EC 1.3.3.6, 1.3.8.1, 1.3.8.7, 1.3.99.-, 1.3.99.2, 1.3.99.3
   H(+) + crotonoyl-CoA(4-) + FADH2 <=> H(+) + butanoyl-CoA + FAD  (intracellular)
   Genes: Arth_2142
   KEGG R01175

23. (S)-Hydroxyhexanoyl-CoA hydro-lyase (MNXR1866_i), EC 4.2.1.-, 4.2.1.17, 4.2.1.74
   H2O + trans-hex-2-enoyl-CoA <=> (S)-3-hydroxyhexanoyl-CoA  (intracellular)
   Genes: Arth_0421 or Arth_0423
   KEGG R04749

24. (S)-Hydroxydecanoyl-CoA hydro-lyase (MNXR1868_i), EC 4.2.1.17, 4.2.1.74
   H2O + trans-dec-2-enoyl-CoA <=> (S)-3-hydroxydecanoyl-CoA  (intracellular)
   Genes: Arth_0421 or Arth_0423 or MetaCyc_GHIF_1105_MONOMER or MetaCyc_GHIF_1900_MONOMER or MetaCyc_GHIF_3326_MONOMER
   KEGG R04744

25. Glutaryl-CoA:(acceptor) 2,3-oxidoreductase (decarboxylating) (MNXR55598_i), EC 1.3.8.6, 1.3.99.7
   H(+) + CO(2) + crotonoyl-CoA(4-) + FADH2 <=> 2 H(+) + glutaryl-CoA(5-) + FAD  (intracellular)
   Genes: Arth_0434 or Arth_0610 or Arth_1365 or Arth_3055 or Arth_3822
   KEGG R02487

26. Palmitate:CoA ligase (AMP-forming) (MNXR2003_i), EC 6.2.1.12, 6.2.1.3
   diphosphate(3-) + AMP + palmitoyl-CoA <=> palmitate + CoA + ATP  (intracellular)
   Genes: Arth_1547 or Arth_3583
   KEGG R01280

27. Palmitoyl-CoA:oxygen 2-oxidoreductase (MNXR54966_i), EC 1.3.3.6, 1.3.8.7, 1.3.8.8, 1.3.8.9, 1.3.99.-, 1.3.99.13, 1.3.99.3
   H(+) + palmitoyl-CoA + FAD <=> H(+) + FADH2 + (E)-hexadec-2-enoyl-CoA  (intracellular)
   Genes: Arth_2142
   KEGG R01279

28. (S)-3-Hydroxyhexadecanoyl-CoA hydro-lyase (MNXR1871_i), EC 4.2.1.17, 4.2.1.74
   H2O + (E)-hexadec-2-enoyl-CoA <=> (S)-3-hydroxypalmitoyl-CoA  (intracellular)
   Genes: Arth_0421 or Arth_0423
   KEGG R04738

Genes: Arth_0421, Arth_0423, MetaCyc_GHIF_1105_MONOMER, MetaCyc_GHIF_1900_MONOMER, MetaCyc_GHIF_3326_MONOMER, Arth_0489, Arth_1160, Arth_2110, Arth_2144, Arth_2986, Arth_3268, Arth_4073, Arth_1655, Arth_0343, Arth_1320, Arth_3087, MetaCyc_GHIF_69_MONOMER, MetaCyc_GHIF_261_MONOMER, MetaCyc_GHIF_349_MONOMER, MetaCyc_GHIF_487_MONOMER, MetaCyc_GHIF_573_MONOMER, MetaCyc_GHIF_696_MONOMER, MetaCyc_GHIF_903_MONOMER, MetaCyc_GHIF_1162_MONOMER, MetaCyc_GHIF_1348_MONOMER, MetaCyc_GHIF_1526_MONOMER, MetaCyc_GHIF_1832_MONOMER, MetaCyc_GHIF_1837_MONOMER, MetaCyc_GHIF_1847_MONOMER, MetaCyc_GHIF_1848_MONOMER, MetaCyc_GHIF_1864_MONOMER, MetaCyc_GHIF_1866_MONOMER, MetaCyc_GHIF_2505_MONOMER, MetaCyc_GHIF_2696_MONOMER, MetaCyc_GHIF_3158_MONOMER, MetaCyc_GHIF_3510_MONOMER, MetaCyc_GHIF_3798_MONOMER, MetaCyc_GHIF_4044_MONOMER, Arth_0434, Arth_0610, Arth_1365, Arth_3055, Arth_3822, Arth_1076, Arth_1723, Arth_1856, Arth_1894, Arth_2364, Arth_3088, Arth_3511, MetaCyc_GHIF_39_MONOMER, MetaCyc_GHIF_239_MONOMER, MetaCyc_GHIF_366_MONOMER, MetaCyc_GHIF_1102_MONOMER, MetaCyc_GHIF_2044_MONOMER, MetaCyc_GHIF_2410_MONOMER, MetaCyc_GHIF_3166_MONOMER, MetaCyc_GHIF_3406_MONOMER, MetaCyc_GHIF_3636_MONOMER, MetaCyc_GHIF_3667_MONOMER, MetaCyc_GHIF_1766_MONOMER, MetaCyc_GHIF_1899_MONOMER, MetaCyc_GHIF_3159_MONOMER, MetaCyc_GHIF_3585_MONOMER, Arth_1547, Arth_3583, Arth_2142, Arth_1999, Arth_4345, Arth_3266, MetaCyc_GHIF_3819_MONOMER